Arginine biosynthesis - Pseudomonas sp. Y39-6
KEGG pathway psyq00220
Organism: Pseudomonas sp. Y39-6 (Prokaryotes > Bacteria > other Gammaproteobacteria > Pseudomonas)
Projected from a reference pathway through KEGG orthologs, so not all of it need apply to this organism.
Class: Metabolism > Amino acid metabolism

[Ornithine biosynthesis, glutamate => ornithine (module M00028, complete in this genome)]
1. L-Glutamate => N-Acetyl-L-glutamate. Acetyl-CoA + L-Glutamate <=> CoA + N-Acetyl-L-glutamate (R00259, EC 2.3.1.1). Catalysed by glutamate N-acetyltransferase / amino-acid N-acetyltransferase: argJ (HXW90_25110); amino-acid N-acetyltransferase: argA (HXW90_29935).
2. N-Acetyl-L-glutamate => N-Acetyl-L-glutamate 5-phosphate. ATP + N-Acetyl-L-glutamate <=> ADP + N-Acetyl-L-glutamate 5-phosphate (R02649, EC 2.7.2.8). Catalysed by acetylglutamate kinase: argB (HXW90_30565).
3. N-Acetyl-L-glutamate 5-phosphate => N-Acetyl-L-glutamate 5-semialdehyde. N-Acetyl-L-glutamate 5-semialdehyde + Orthophosphate + NADP+ <=> N-Acetyl-L-glutamate 5-phosphate + NADPH + H+ (R03443, EC 1.2.1.38). Catalysed by N-acetyl-gamma-glutamyl-phosphate reductase: HXW90_28435.
4. N-Acetyl-L-glutamate 5-semialdehyde => N-Acetylornithine. N-Acetylornithine + 2-Oxoglutarate <=> N-Acetyl-L-glutamate 5-semialdehyde + L-Glutamate (R02283, EC 2.6.1.11). Catalysed by acetylornithine/N-succinyldiaminopimelate aminotransferase: HXW90_08875, HXW90_28725.
5. N-Acetylornithine => L-Ornithine. N-Acetylornithine + H2O <=> Acetate + L-Ornithine (R00669, EC 3.5.1.16). Catalysed by acetylornithine deacetylase: argE (HXW90_12955), argE (HXW90_21445), argE (HXW90_29940). Alternatively: N-Acetylornithine + L-Glutamate <=> L-Ornithine + N-Acetyl-L-glutamate (R02282, EC 2.3.1.35). Catalysed by glutamate N-acetyltransferase / amino-acid N-acetyltransferase: argJ.

[Arginine biosynthesis, ornithine => arginine (module M00844, complete in this genome)]
1. Carbamoyl phosphate + L-Ornithine => L-Citrulline. Carbamoyl phosphate + L-Ornithine <=> Orthophosphate + L-Citrulline (R01398, EC 2.1.3.3). Catalysed by ornithine carbamoyltransferase: argF (HXW90_06435), HXW90_24905.
2. L-Citrulline + L-Aspartate => N-(L-Arginino)succinate. ATP + L-Citrulline + L-Aspartate <=> AMP + Diphosphate + N-(L-Arginino)succinate (R01954, EC 6.3.4.5). Catalysed by argininosuccinate synthase: HXW90_06480.
3. N-(L-Arginino)succinate => L-Arginine + Fumarate. N-(L-Arginino)succinate <=> Fumarate + L-Arginine (R01086, EC 4.3.2.1). Catalysed by argininosuccinate lyase: argH (HXW90_30265).

[Ornithine-ammonia cycle (module M00978, partly present)]
1. Ammonia => L-Glutamine. ATP + L-Glutamate + Ammonia <=> ADP + Orthophosphate + L-Glutamine (R00253, EC 6.3.1.2). Catalysed by glutamine synthetase: glnA (HXW90_01695), HXW90_08210, HXW90_11140, glnT (HXW90_12275), HXW90_14265, HXW90_14575, HXW90_17220, HXW90_29875, HXW90_29885.
2. L-Glutamine => Carbamoyl phosphate. 2 ATP + L-Glutamine + HCO3- + H2O <=> 2 ADP + Orthophosphate + L-Glutamate + Carbamoyl phosphate (R00575, EC 6.3.5.5). Catalysed by carbamoyl-phosphate synthase large subunit: carB (HXW90_26865); carbamoyl-phosphate synthase small subunit: carA (HXW90_26870).
3. Carbamoyl phosphate => L-Citrulline. Reaction R01398 (argF, HXW90_24905), as in step 1 of module M00844.
4. L-Citrulline => N-(L-Arginino)succinate. Reaction R01954 (HXW90_06480), as in step 2 of module M00844.
5. N-(L-Arginino)succinate => L-Arginine. Reaction R01086 (argH), as in step 3 of module M00844.
6. L-Arginine => CO2 + Ammonia. Reaction R13308. No gene is listed for this step.

[Further reactions]
N-Acetyl-L-citrulline => L-Citrulline. N-Acetyl-L-citrulline + H2O <=> Acetate + L-Citrulline (R09107, EC 3.5.1.16). Catalysed by acetylornithine deacetylase: argE.
L-Glutamate <=> Ammonia. L-Glutamate + NAD+ + H2O <=> 2-Oxoglutarate + Ammonia + NADH + H+ (R00243, EC 1.4.1.2). Catalysed by glutamate dehydrogenase: HXW90_16750.
Ammonia <=> Carbamoyl phosphate. ATP + Ammonia + HCO3- <=> ADP + Carbamoyl phosphate + H2O (R00150, EC 2.7.2.2). Catalysed by carbamate kinase: arcC (HXW90_24910).
L-Glutamate <=> Ammonia. L-Glutamate + NADP+ + H2O <=> 2-Oxoglutarate + Ammonia + NADPH + H+ (R00248, EC 1.4.1.4). Catalysed by glutamate dehydrogenase (NADP+): gdhA (HXW90_27335).
L-Arginine <=> L-Citrulline. L-Arginine + H2O <=> L-Citrulline + Ammonia (R00552, EC 3.5.3.6). Catalysed by arginine deiminase: arcA (HXW90_24900).
L-Glutamine => Ammonia. L-Glutamine + H2O <=> L-Glutamate + Ammonia (R00256, EC 3.5.1.2, 3.5.1.38, 6.3.5.5). Catalysed by glutaminase: glsB (HXW90_17030); carbamoyl-phosphate synthase large subunit: carB; carbamoyl-phosphate synthase small subunit: carA; glutamin-(asparagin-)ase: HXW90_21105.
Urea <=> Urea-1-carboxylate. ATP + Urea + HCO3- <=> ADP + Orthophosphate + Urea-1-carboxylate (R00774, EC 6.3.4.6). Catalysed by urea/guanidine carboxylase: uca (HXW90_07795).
Urea-1-carboxylate => CO2. Urea-1-carboxylate + H2O <=> 2 CO2 + 2 Ammonia (R00005, EC 3.5.1.54). Catalysed by allophanate hydrolase: atzF (HXW90_16435).
Urea => Ammonia + HCO3-. Urea + 2 H2O <=> HCO3- + 2 Ammonia (R13420, EC 3.5.1.5). Catalysed by urease subunit alpha: ureC (HXW90_02845); urease subunit beta: HXW90_02850; urease subunit gamma: HXW90_02865.
2-Oxoglutarate => L-Glutamate. L-Alanine + 2-Oxoglutarate <=> Pyruvate + L-Glutamate (R00258, EC 2.6.1.2). Catalysed by alanine-synthesizing transaminase: HXW90_09370.
2-Oxoglutarate => L-Glutamate. L-Aspartate + 2-Oxoglutarate <=> Oxaloacetate + L-Glutamate (R00355, EC 2.6.1.1). Catalysed by aspartate aminotransferase: HXW90_22750.

[Modules complete in this genome]
Ornithine biosynthesis, glutamate => ornithine (M00028)
Arginine biosynthesis, ornithine => arginine (M00844)
